Pentose and glucuronate interconversions - Vibrio sp. NTOU-M3
KEGG pathway vio00040
Organism: Vibrio sp. NTOU-M3 (Prokaryotes > Bacteria > other Gammaproteobacteria > Vibrio)
Projected from a reference pathway through KEGG orthologs, so not all of it need apply to this organism.
Only part of this genome's gene assignments is listed here.
Class: Metabolism > Carbohydrate metabolism

Glucuronate degradation, glucuronate => pyruvate + glyceraldehyde-3P (module M00061, complete in this genome)
1) D-Glucuronate <=> D-Fructuronate (R01482, EC 5.3.1.12). Catalysed by glucuronate isomerase: uxaC (AB2S62_16650), uxaC (AB2S62_18335).
2) D-Fructuronate <=> D-Mannonate. D-Mannonate + NAD+ <=> D-Fructuronate + NADH + H+ (R02454, EC 1.1.1.57). Catalysed by fructuronate reductase: AB2S62_08570, AB2S62_16655.
3) D-Mannonate <=> 2-Dehydro-3-deoxy-D-gluconate. D-Mannonate <=> 2-Dehydro-3-deoxy-D-gluconate + H2O (R05606, EC 4.2.1.8). Catalysed by mannonate dehydratase: uxuA (AB2S62_16680); mannonate dehydratase: manD (AB2S62_08565).
4) 2-Dehydro-3-deoxy-D-gluconate <=> 2-Dehydro-3-deoxy-6-phospho-D-gluconate. ATP + 2-Dehydro-3-deoxy-D-gluconate <=> ADP + 2-Dehydro-3-deoxy-6-phospho-D-gluconate (R01541, EC 2.7.1.45). Catalysed by 2-dehydro-3-deoxygluconokinase: AB2S62_06150, AB2S62_08535, AB2S62_16645, AB2S62_19210.
5) 2-Dehydro-3-deoxy-6-phospho-D-gluconate <=> Pyruvate + D-Glyceraldehyde 3-phosphate. 2-Dehydro-3-deoxy-6-phospho-D-gluconate <=> D-Glyceraldehyde 3-phosphate + Pyruvate (R05605, EC 4.1.2.14). Catalysed by 2-dehydro-3-deoxyphosphogluconate aldolase / (4S)-4-hydroxy-2-oxoglutarate aldolase: AB2S62_06155, AB2S62_08530, AB2S62_16640, AB2S62_19215.

Further reactions
- UDP-glucose <=> UDP-glucuronate. UDP-glucose + H2O + 2 NAD+ <=> UDP-glucuronate + 2 NADH + 2 H+ (R00286, EC 1.1.1.22). Catalysed by UDPglucose 6-dehydrogenase: AB2S62_00765.
- D-Glucose 1-phosphate => UDP-glucose. UTP + D-Glucose 1-phosphate <=> Diphosphate + UDP-glucose (R00289, EC 2.7.7.9). Catalysed by UTP--glucose-1-phosphate uridylyltransferase: galU (AB2S62_01725).
- D-Galacturonate <=> D-Tagaturonate (R01983, EC 5.3.1.12). Catalysed by glucuronate isomerase: uxaC.
- L-Gulonate <=> D-Fructuronate. L-Gulonate + NAD+ <=> D-Fructuronate + NADH + H+ (R10848, EC 1.1.1.380). Catalysed by L-gulonate 5-dehydrogenase: AB2S62_08555.
- 3-Dehydro-L-gulonate <=> (4R,5S)-4,5,6-Trihydroxy-2,3-dioxohexanoate. 3-Dehydro-L-gulonate + NAD+ <=> (4R,5S)-4,5,6-Trihydroxy-2,3-dioxohexanoate + NADH + H+ (R02637, EC 1.1.1.130). Catalysed by 3-dehydro-L-gulonate 2-dehydrogenase: yiaK (AB2S62_00515).
- 3-Dehydro-L-gulonate <=> (4R,5S)-4,5,6-Trihydroxy-2,3-dioxohexanoate. 3-Dehydro-L-gulonate + NADP+ <=> (4R,5S)-4,5,6-Trihydroxy-2,3-dioxohexanoate + NADPH + H+ (R02639, EC 1.1.1.130). Catalysed by 3-dehydro-L-gulonate 2-dehydrogenase: yiaK.
- 3-Dehydro-L-gulonate => 3-Dehydro-L-gulonate 6-phosphate. 3-Dehydro-L-gulonate + ATP <=> 3-Dehydro-L-gulonate 6-phosphate + ADP (R07127, EC 2.7.1.53). Catalysed by L-xylulokinase: AB2S62_00480.
- 3-Dehydro-L-gulonate 6-phosphate => L-Xylulose 5-phosphate. 3-Dehydro-L-gulonate 6-phosphate + H+ <=> L-Xylulose 5-phosphate + CO2 (R07125, EC 4.1.1.85). Catalysed by 3-dehydro-L-gulonate-6-phosphate decarboxylase: AB2S62_00475, AB2S62_18075.
- L-Xylulose <=> L-Xylulose 5-phosphate. ATP + L-Xylulose <=> ADP + L-Xylulose 5-phosphate (R01901, EC 2.7.1.53). Catalysed by L-xylulokinase: AB2S62_00480.
- 2,5-Dioxopentanoate => 2-Oxoglutarate. 2,5-Dioxopentanoate + NAD+ + H2O <=> 2-Oxoglutarate + NADH + H+ (R11768, EC 1.2.1.-). Catalysed by alpha-ketoglutaric semialdehyde dehydrogenase: AB2S62_07050.
- 5-Dehydro-4-deoxy-D-glucuronate <=> (4S)-4,6-Dihydroxy-2,5-dioxohexanoate (R04383, EC 5.3.1.17). Catalysed by 4-deoxy-L-threo-5-hexosulose-uronate ketol-isomerase: kduI (AB2S62_06145).
- 4-Deoxy-L-threo-hex-4-enopyranuronate <=> 5-Dehydro-4-deoxy-D-glucuronate (R13196, EC 4.2.99.25). Catalysed by unsaturated pyranuronate lyase: AB2S62_06195.
- 2-Dehydro-3-deoxy-D-gluconate <=> (4S)-4,6-Dihydroxy-2,5-dioxohexanoate. 2-Dehydro-3-deoxy-D-gluconate + NAD+ <=> (4S)-4,6-Dihydroxy-2,5-dioxohexanoate + NADH + H+ (R01542, EC 1.1.1.127). Catalysed by 2-dehydro-3-deoxy-D-gluconate 5-dehydrogenase: kduD (AB2S62_06175).
- D-Ribulose 5-phosphate <=> D-Xylulose 5-phosphate (R01529, EC 5.1.3.1). Catalysed by ribulose-phosphate 3-epimerase: rpe (AB2S62_01110).
- D-Ribulose <=> D-Ribulose 5-phosphate. ATP + D-Ribulose <=> ADP + D-Ribulose 5-phosphate (R01526, EC 2.7.1.47). Catalysed by D-ribulokinase: AB2S62_15865.
- D-Ribulose 1-phosphate <=> Glycerone phosphate + Glycolaldehyde (R12696, EC 4.1.2.17). Catalysed by L-fuculose-phosphate aldolase: AB2S62_00530.
- L-Ribulose 5-phosphate <=> L-Xylulose 5-phosphate (R03244, EC 5.1.3.22). Catalysed by L-ribulose-5-phosphate 3-epimerase: AB2S62_00465, AB2S62_18070.
- L-Ribulose 5-phosphate <=> D-Xylulose 5-phosphate (R05850, EC 5.1.3.4). Catalysed by L-ribulose-5-phosphate 4-epimerase: AB2S62_00495, AB2S62_18085.

Modules complete in this genome
- Glucuronate degradation, glucuronate => pyruvate + glyceraldehyde-3P (M00061)
